One subsystem of SRR22360838_bin.1 (ParkinsonLab/Chicken_microbiome), a genome-scale metabolic model of an organism or community that the file does not name: 3 reactions and 1 gene.

- Phosphate + Deoxyguanosine <=> Guanine + deoxyribose-1-phosphate in the cytosol. Deoxyguanosine:orthophosphate ribosyltransferase (EC 2.4.2.2, 2.4.2.4), encoded by k141_7245_958_2.
- Phosphate + Deoxyuridine <=> Uracil + deoxyribose-1-phosphate in the cytosol. deoxyuridine:orthophosphate 2-deoxy-D-ribosyltransferase (EC 2.4.2.2, 2.4.2.4), encoded by k141_7245_958_2.
- Phosphate + Deoxyinosine <=> HYXN + deoxyribose-1-phosphate in the cytosol. Deoxyinosine:orthophosphate ribosyltransferase (EC 2.4.2.2, 2.4.2.4), encoded by k141_7245_958_2.

Subsystem: fluoroacetate and fluorothreonine biosynthesis